Cardiolipin Biosynthesis CL(8:0/i-13:0/22:0/22:0) (SMP0555625)

Organism: Bos taurus
Category: Metabolite Pathway / Metabolic
Propagated by homology from SMP0378036

Summary
Cardiolipin (CL) is an important component of the inner mitochondrial membrane where it constitutes about 20% of the total lipid composition. It is essential for the optimal function of numerous enzymes that are involved in mitochondrial energy metabolism (Wikipedia). Cardiolipin biosynthesis occurs mainly in the mitochondria, but there also exists an alternative synthesis route for CDP-diacylglycerol that takes place in the endoplasmic reticulum. This second route may supplement this pathway. All membrane-localized enzymes are coloured dark green in the image. First, dihydroxyacetone phosphate (or glycerone phosphate) from glycolysis is used by the cytosolic enzyme glycerol-3-phosphate dehydrogenase [NAD(+)] to synthesize sn-glycerol 3-phosphate. Second, the mitochondrial outer membrane enzyme glycerol-3-phosphate acyltransferase esterifies an acyl-group to the sn-1 position of sn-glycerol 3-phosphate to form 1-acyl-sn-glycerol 3-phosphate (lysophosphatidic acid or LPA). Third, the enzyme 1-acyl-sn-glycerol-3-phosphate acyltransferase converts LPA into phosphatidic acid (PA or 1,2-diacyl-sn-glycerol 3-phosphate) by esterifying an acyl-group to the sn-2 position of the glycerol backbone. PA is then transferred to the inner mitochondrial membrane to continue cardiolipin synthesis. Fourth, magnesium-dependent phosphatidate cytidylyltransferase catalyzes the conversion of PA into CDP-diacylglycerol. Fifth, CDP-diacylglycerol--glycerol-3-phosphate 3-phosphatidyltransferase synthesizes phosphatidylglycerophosphate (PGP). Sixth, phosphatidylglycerophosphatase and protein-tyrosine phosphatase dephosphorylates PGP to form phosphatidylglycerol (PG). Last, cardiolipin synthase catalyzes the synthesis of cardiolipin by transferring a phosphatidyl group from a second CDP-diacylglycerol to PG. It requires a divalent metal cation cofactor.

Proteins
Glycerol-3-phosphate dehydrogenase [NAD(+)], cytoplasmic (GPD1, Q5EA88); Glycerol-3-phosphate dehydrogenase [NAD(+)], cytoplasmic (GPD1, Q2HJE6); Phosphatidate cytidylyltransferase 2 (CDS2, A0JNC1); CDP-diacylglycerol--glycerol-3-phosphate 3-phosphatidyltransferase, mitochondrial (PGS1, Q2KJ28); Glycerol-3-phosphate acyltransferase; 1-Acyl-sn-glycerol-3-phosphate acyltransferase epsilon; Phosphatidylglycerophosphatase and protein-tyrosine phosphatase 1; Cardiolipin synthase

Genes in the diagram
GPAM, AGPAT4, PTPMT1, CRLS1

Metabolites
CDP-DG(22:0/22:0); Coenzyme A; Cytidine monophosphate; Cytidine triphosphate; Dihydroxyacetone phosphate; Glycerol 3-phosphate; Hydrogen Ion; Isotridecanoyl-CoA; LysoPA(8:0/0:0); NAD; NADH; Octanoyl-CoA; PA(8:0/i-13:0); PG(16:0/16:0); Phosphate; Pyrophosphate; Water

Reactions among these elements
1. Dihydroxyacetone phosphate + NADH => Glycerol 3-phosphate + NAD; catalyst: Glycerol-3-phosphate dehydrogenase [NAD(+)], cytoplasmic (GPD1)
2. Octanoyl-CoA + Glycerol 3-phosphate => Coenzyme A + LysoPA(8:0/0:0); catalyst: Glycerol-3-phosphate acyltransferase (GNPAT)
3. LysoPA(8:0/0:0) + Isotridecanoyl-CoA => Coenzyme A + PA(8:0/i-13:0); catalyst: 1-Acyl-sn-glycerol-3-phosphate acyltransferase epsilon

References
PMID 16305752, PMID 16276094, PMID 19393038